Path2Models BMID000000141613: D-Alanine metabolism
Organism: Thermoanaerobacter wiegelii Rt8.B1
2 reactions and 3 genes.
The model assigns no subsystems; reactions are grouped by the KEGG pathway of their KEGG reaction, so a group may be only a fragment of its pathway. Arrows are two-way because the pipeline did not curate directions.

reaction | equation | compartment | EC | gene rule | PMID
MNXR614_i: D-alanine:D-alanine ligase (ADP-forming) | H(+) + D-alanyl-D-alanine + ADP + phosphate <=> 2 D-alanine zwitterion + ATP | intracellular | 6.3.2.4 | Thewi_0080 or Thewi_2554 | -
MNXR626_i: alanine racemase | D-alanine zwitterion <=> L-alanine zwitterion | intracellular | 5.1.1.1 | Thewi_2071 | -